# Biosynthesis of cofactors - Candidatus Borrelia rubricentralis P9F1
KEGG pathway brur01240
Organism: Candidatus Borrelia rubricentralis P9F1 (Prokaryotes > Bacteria > Spirochaetota > Spirochaetales)
Projected from a reference pathway through KEGG orthologs, so not all of it need apply to this organism.
Only part of this genome's gene assignments is listed here.
Class: Pathway map

Reactions
- L-Glutamate => L-Glutamyl-tRNA(Glu). tRNA(Glu) + L-Glutamate + ATP <=> L-Glutamyl-tRNA(Glu) + Diphosphate + AMP (R05578, EC 6.1.1.17). Catalysed by glutamyl-tRNA synthetase: gltX (QYZ68_01865).
- L-Methionine => S-Adenosyl-L-methionine. Orthophosphate + Diphosphate + S-Adenosyl-L-methionine <=> ATP + L-Methionine + H2O (R00177, EC 2.5.1.6). Catalysed by S-adenosylmethionine synthetase: metK (QYZ68_01885).
